Glutathione metabolism in Enterococcus faecalis X98
Subsystem of AGORA2 Enterococcus faecalis X98, a genome-scale metabolic model of Enterococcus faecalis X98, version 2.01. It holds 6 reactions and 8 genes.

reaction | equation | compartment | EC | gene rule | PMID
AMPTASECG: Alanyl Aminopeptidase (Cys-Gly) | L-cysteinylglycine + H2O -> L-cysteine + Glycine | cytosol | 3.4.11.1, 3.4.11.2, 3.4.11.23, 3.4.13.-, 3.4.13.18 | EFOG_RS13265 or EFOG_RS08830 | -
GLUCYS: Gamma-Glutamylcysteine Synthetase | ATP + L-cysteine + L-glutamate -> ADP + gamma-L-Glutamyl-L-cysteine + H+ + phosphate | cytosol | 6.3.2.2 | EFOG_RS04960 | -
GTHS: Glutathione Synthetase | ATP + gamma-L-Glutamyl-L-cysteine + Glycine -> ADP + Reduced glutathione + H+ + phosphate | cytosol | 6.3.2.3 | EFOG_RS04960 | -
GLTNOR: glutathione:NADP+ oxidoreductase (CoA-acylating) | CoA + Reduced glutathione + NADP+ <-> CoA-glutathione + NADPH | cytosol | - | EFOG_RS05340 or WP_002381137.1 | -
GTHRD: glutathione disulfide reductase | 2 Reduced glutathione + NADP+ <-> Oxidized glutathione + H+ + NADPH | cytosol | 1.8.1.7 | EFOG_RS04220 | -
TPTHOR: trypanothione:hydroperoxide oxidoreductase | N1,N8-Bis(glutathionyl)spermidine + Hydroperoxide <-> H2O + ROH + Trypanothione disulfide | cytosol | - | WP_002367212.1 or WP_002401676.1 | -

Genes: EFOG_RS13265, EFOG_RS08830, EFOG_RS05340, WP_002381137.1, EFOG_RS04960, EFOG_RS04220, WP_002367212.1, WP_002401676.1